all_models_refined (auz107/DS_Lab): Glycerophospholipid Metabolism (part 2 of 2)
Organism: Escherichia coli W
225 reactions and 20 genes.

114. 2 acyl glycerophospho ethanolamine acyltransferase n C180, EC 2.3.1.40
   2 Acyl sn glycero 3 phosphoethanolamine n C18 0 + octadecanoate n C18 0 + ATP -> AMP + Diphosphate + phosphatidylethanolamine dioctadecanoyl n C18 0  (cytosol)
   Genes: ECW_m3079

115. 2 acyl glycerophospho glycerol acyltransferase n C180
   2 Acyl sn glycero 3 phosphoglycerol n C18 0 + octadecanoate n C18 0 + ATP -> Phosphatidylglycerol dioctadecanoyl n C18 0 + AMP + Diphosphate  (cytosol)
   Genes: ECW_m3079

116. Lysophospholipase L2 2 acylglycerophosphotidate n C181
   H2O + 2 octadec 11 enoyl sn glycerol 3 phosphate -> 2 H+ + octadecenoate n C18 1 + Glycerol 3 phosphate  (cytosol)
   Genes: ECW_m4127

117. 2 acyl glycerophospho ethanolamine acyltransferase n C181
   octadecenoate n C18 1 + 2 Acyl sn glycero 3 phosphoethanolamine n C18 1 + ATP -> phosphatidylethanolamine dioctadec 11 enoyl n C18 1 + AMP + Diphosphate  (cytosol)
   Genes: ECW_m3079

118. 2 acyl glycerophospho glycerol acyltransferase n C181
   octadecenoate n C18 1 + 2 Acyl sn glycero 3 phosphoglycerol n C18 1 + ATP -> Phosphatidylglycerol dioctadec 11 enoyl n C18 1 + AMP + Diphosphate  (cytosol)
   Genes: ECW_m3079

119. Lysophospholipase L2 2 acylglycerophosphoethanolamine n C120
   H2O + 2 Acyl sn glycero 3 phosphoethanolamine n C12 0 -> H+ + sn Glycero 3 phosphoethanolamine + Dodecanoate n C12 0  (cytosol)
   Genes: ECW_m4127

120. Lysophospholipase L2 2 acylglycerophosphoethanolamine n C140
   H2O + 2 Acyl sn glycero 3 phosphoethanolamine n C14 0 -> H+ + sn Glycero 3 phosphoethanolamine + tetradecanoate n C14 0  (cytosol)
   Genes: ECW_m4127

121. Lysophospholipase L2 2 acylglycerophosphoethanolamine n C141
   H2O + 2 Acyl sn glycero 3 phosphoethanolamine n C14 1 -> H+ + sn Glycero 3 phosphoethanolamine + tetradecenoate n C14 1  (cytosol)
   Genes: ECW_m4127

122. Lysophospholipase L2 2 acylglycerophosphoethanolamine n C160, EC 3.1.1.5
   H2O + 2 Acyl sn glycero 3 phosphoethanolamine n C16 0 -> H+ + sn Glycero 3 phosphoethanolamine + Hexadecanoate n C16 0  (cytosol)
   Genes: ECW_m4127

123. Lysophospholipase L2 2 acylglycerophosphoethanolamine n C161
   2 Acyl sn glycero 3 phosphoethanolamine n C16 1 + H2O -> H+ + sn Glycero 3 phosphoethanolamine + Hexadecenoate n C16 1  (cytosol)
   Genes: ECW_m4127

124. Lysophospholipase L2 2 acylglycerophosphoethanolamine n C180, EC 3.1.1.5
   2 Acyl sn glycero 3 phosphoethanolamine n C18 0 + H2O -> H+ + sn Glycero 3 phosphoethanolamine + octadecanoate n C18 0  (cytosol)
   Genes: ECW_m4127

125. Lysophospholipase L2 2 acylglycerophosphoethanolamine n C181
   H2O + 2 Acyl sn glycero 3 phosphoethanolamine n C18 1 -> H+ + sn Glycero 3 phosphoethanolamine + octadecenoate n C18 1  (cytosol)
   Genes: ECW_m4127

126. Lysophospholipase L2 2 acylglycerophosphoglycerol n C120
   H2O + 2 Acyl sn glycero 3 phosphoglycerol n C12 0 -> H+ + Glycerophosphoglycerol + Dodecanoate n C12 0  (cytosol)
   Genes: ECW_m4127

127. Lysophospholipase L2 2 acylglycerophosphoglycerol n C140
   2 Acyl sn glycero 3 phosphoglycerol n C14 0 + H2O -> H+ + tetradecanoate n C14 0 + Glycerophosphoglycerol  (cytosol)
   Genes: ECW_m4127

128. Lysophospholipase L2 2 acylglycerophosphoglycerol n C141
   H2O + 2 Acyl sn glycero 3 phosphoglycerol n C14 1 -> H+ + Glycerophosphoglycerol + tetradecenoate n C14 1  (cytosol)
   Genes: ECW_m4127

129. Lysophospholipase L2 2 acylglycerophosphoglycerol n C160
   H2O + 2 Acyl sn glycero 3 phosphoglycerol n C16 0 -> H+ + Glycerophosphoglycerol + Hexadecanoate n C16 0  (cytosol)
   Genes: ECW_m4127

130. Lysophospholipase L2 2 acylglycerophosphoglycerol n C161
   H2O + 2 Acyl sn glycero 3 phosphoglycerol n C16 1 -> H+ + Glycerophosphoglycerol + Hexadecenoate n C16 1  (cytosol)
   Genes: ECW_m4127

131. Lysophospholipase L2 2 acylglycerophosphoglycerol n C180
   2 Acyl sn glycero 3 phosphoglycerol n C18 0 + H2O -> H+ + octadecanoate n C18 0 + Glycerophosphoglycerol  (cytosol)
   Genes: ECW_m4127

132. Lysophospholipase L2 2 acylglycerophosphoglycerol n C181
   H2O + 2 Acyl sn glycero 3 phosphoglycerol n C18 1 -> H+ + Glycerophosphoglycerol + octadecenoate n C18 1  (cytosol)
   Genes: ECW_m4127

133. phosphatidylglycerol phosphate phosphatase periplasm n C140, EC 3.1.3.27
   H2O + Phosphatidylglycerophosphate didodecanoyl n C12 0 -> Phosphatidylglycerol didodecanoyl n C12 0 + Phosphate  (periplasm)
   Genes: ECW_m1372 or ECW_m0487

134. cardiolipin synthase periplasmic n C120
   2 Phosphatidylglycerol didodecanoyl n C12 0 <-> cardiolipin tetradodecanoyl n C12 0 + Glycerol  (periplasm)
   Genes: ECW_m1341 or ECW_m0845

135. cardiolipin hydrolase periplasm n C120
   H2O + cardiolipin tetradodecanoyl n C12 0 -> Phosphatidylglycerol didodecanoyl n C12 0 + H+ + 1 2 didodecanoyl sn glycerol 3 phosphate  (periplasm)

136. Phosphatidate phosphatase periplasmic n C120
   H2O + 1 2 didodecanoyl sn glycerol 3 phosphate -> Phosphate + 1 2 Diacyl sn glycerol didodecanoyl n C12 0  (periplasm)
   Genes: ECW_m1372

137. Phospholipase A1 phosphatidate n C120 periplasm, EC 3.1.1.32
   H2O + 1 2 didodecanoyl sn glycerol 3 phosphate -> 2 dodecanoyl sn glycerol 3 phosphate + Dodecanoate n C12 0  (periplasm)
   Genes: ECW_m4123

138. Phospholipase A2 phosphatidate n C120 periplasm, EC 3.1.1.4
   H2O + 1 2 didodecanoyl sn glycerol 3 phosphate -> H+ + 1 dodecanoyl sn glycerol 3 phosphate + Dodecanoate n C12 0  (periplasm)
   Genes: ECW_m4123

139. Lysophospholipase L1 2 acylglycerophosphotidate n C120 periplasm, EC 3.1.1.5
   H2O + 1 dodecanoyl sn glycerol 3 phosphate -> H+ + Glycerol 3 phosphate + Dodecanoate n C12 0  (periplasm)
   Genes: ECW_m0567

140. Phospholipase A1 phosphatidylglycerol n C120 periplasm
   Phosphatidylglycerol didodecanoyl n C12 0 + H2O -> H+ + 2 Acyl sn glycero 3 phosphoglycerol n C12 0 + Dodecanoate n C12 0  (periplasm)
   Genes: ECW_m4123

141. Phospholipase A2 phosphatidylglycerol n C120 periplasm
   Phosphatidylglycerol didodecanoyl n C12 0 + H2O -> H+ + Dodecanoate n C12 0 + 1 Acyl sn glycero 3 phosphoglycerol n C12 0  (periplasm)
   Genes: ECW_m4123

142. Lysophospholipase L1 2 acylglycerophosphoglycerol n C120 periplasm
   H2O + 1 Acyl sn glycero 3 phosphoglycerol n C12 0 -> H+ + Glycerophosphoglycerol + Dodecanoate n C12 0  (periplasm)
   Genes: ECW_m0567

143. Glycerophosphodiester phosphodiesterase Glycerophosphoglycerol, EC 3.1.4.46
   H2O + Glycerophosphoglycerol -> H+ + Glycerol 3 phosphate + Glycerol  (periplasm)
   Genes: ECW_m2433

144. cardiolipin synthase periplasmic n C140
   2 Phosphatidylglycerol ditetradecanoyl n C14 0 <-> cardiolipin tetratetradecanoyl n C14 0 + Glycerol  (periplasm)
   Genes: ECW_m1341 or ECW_m0845

145. cardiolipin hydrolase periplasm n C140
   H2O + cardiolipin tetratetradecanoyl n C14 0 -> H+ + 1 2 ditetradecanoyl sn glycerol 3 phosphate + Phosphatidylglycerol ditetradecanoyl n C14 0  (periplasm)

146. Phosphatidate phosphatase periplasmic n C140
   H2O + 1 2 ditetradecanoyl sn glycerol 3 phosphate -> Phosphate + 1 2 Diacyl sn glycerol ditetradecanoyl n C14 0  (periplasm)
   Genes: ECW_m1372

147. Phospholipase A1 phosphatidate n C140 periplasm, EC 3.1.1.32
   H2O + 1 2 ditetradecanoyl sn glycerol 3 phosphate -> 2 tetradecanoyl sn glycerol 3 phosphate + tetradecanoate n C14 0  (periplasm)
   Genes: ECW_m4123

148. Phospholipase A2 phosphatidate n C140 periplasm, EC 3.1.1.4
   H2O + 1 2 ditetradecanoyl sn glycerol 3 phosphate -> H+ + 1 tetradecanoyl sn glycerol 3 phosphate + tetradecanoate n C14 0  (periplasm)
   Genes: ECW_m4123

149. Lysophospholipase L1 2 acylglycerophosphotidate n C140 periplasm, EC 3.1.1.5
   H2O + 1 tetradecanoyl sn glycerol 3 phosphate -> H+ + tetradecanoate n C14 0 + Glycerol 3 phosphate  (periplasm)
   Genes: ECW_m0567

150. Phospholipase A1 phosphatidylglycerol n C140 periplasm
   H2O + Phosphatidylglycerol ditetradecanoyl n C14 0 -> 2 Acyl sn glycero 3 phosphoglycerol n C14 0 + H+ + tetradecanoate n C14 0  (periplasm)
   Genes: ECW_m4123

151. Phospholipase A2 phosphatidylglycerol n C140 periplasm
   H2O + Phosphatidylglycerol ditetradecanoyl n C14 0 -> H+ + tetradecanoate n C14 0 + 1 Acyl sn glycero 3 phosphoglycerol n C14 0  (periplasm)
   Genes: ECW_m4123

152. Lysophospholipase L1 2 acylglycerophosphoglycerol n C140 periplasm
   H2O + 1 Acyl sn glycero 3 phosphoglycerol n C14 0 -> H+ + tetradecanoate n C14 0 + Glycerophosphoglycerol  (periplasm)
   Genes: ECW_m0567

153. cardiolipin synthase periplasmic n C141
   2 Phosphatidylglycerol ditetradec 7 enoyl n C14 1 <-> Glycerol + cardiolipin tetratetradec 7 enoyl n C14 1  (periplasm)
   Genes: ECW_m1341 or ECW_m0845

154. cardiolipin hydrolase periplasm n C141
   H2O + cardiolipin tetratetradec 7 enoyl n C14 1 -> H+ + 1 2 ditetradec 7 enoyl sn glycerol 3 phosphate + Phosphatidylglycerol ditetradec 7 enoyl n C14 1  (periplasm)

155. Phosphatidate phosphatase periplasmic n C141
   H2O + 1 2 ditetradec 7 enoyl sn glycerol 3 phosphate -> Phosphate + 1 2 Diacyl sn glycerol ditetradec 7 enoyl n C14 1  (periplasm)
   Genes: ECW_m1372

156. Phospholipase A1 phosphatidate n C141 periplasm, EC 3.1.1.32
   H2O + 1 2 ditetradec 7 enoyl sn glycerol 3 phosphate -> 2 tetradec 7 enoyl sn glycerol 3 phosphate + tetradecenoate n C14 1  (periplasm)
   Genes: ECW_m4123

157. Phospholipase A2 phosphatidate n C141 periplasm, EC 3.1.1.4
   H2O + 1 2 ditetradec 7 enoyl sn glycerol 3 phosphate -> H+ + 1 tetradec 7 enoyl sn glycerol 3 phosphate + tetradecenoate n C14 1  (periplasm)
   Genes: ECW_m4123

158. Lysophospholipase L1 2 acylglycerophosphotidate n C141 periplasm, EC 3.1.1.5
   H2O + 1 tetradec 7 enoyl sn glycerol 3 phosphate -> H+ + Glycerol 3 phosphate + tetradecenoate n C14 1  (periplasm)
   Genes: ECW_m0567

159. Phospholipase A1 phosphatidylglycerol n C141 periplasm
   H2O + Phosphatidylglycerol ditetradec 7 enoyl n C14 1 -> H+ + 2 Acyl sn glycero 3 phosphoglycerol n C14 1 + tetradecenoate n C14 1  (periplasm)
   Genes: ECW_m4123

160. Phospholipase A2 phosphatidylglycerol n C141 periplasm
   H2O + Phosphatidylglycerol ditetradec 7 enoyl n C14 1 -> H+ + 1 Acyl sn glycero 3 phosphoglycerol n C14 1 + tetradecenoate n C14 1  (periplasm)
   Genes: ECW_m4123

161. Lysophospholipase L1 2 acylglycerophosphoglycerol n C141 periplasm
   H2O + 1 Acyl sn glycero 3 phosphoglycerol n C14 1 -> H+ + Glycerophosphoglycerol + tetradecenoate n C14 1  (periplasm)
   Genes: ECW_m0567

162. cardiolipin synthase periplasmic n C160
   2 Phosphatidylglycerol dihexadecanoyl n C16 0 <-> cardiolipin tetrahexadecanoyl n C16 0 + Glycerol  (periplasm)
   Genes: ECW_m1341 or ECW_m0845

163. cardiolipin hydrolase periplasm n C160
   H2O + cardiolipin tetrahexadecanoyl n C16 0 -> H+ + Phosphatidylglycerol dihexadecanoyl n C16 0 + 1 2 dihexadecanoyl sn glycerol 3 phosphate  (periplasm)

164. Phosphatidate phosphatase periplasmic n C160, EC 3.1.3.4
   H2O + 1 2 dihexadecanoyl sn glycerol 3 phosphate -> Phosphate + 1 2 Diacyl sn glycerol dihexadecanoyl n C16 0  (periplasm)
   Genes: ECW_m1372

165. Phospholipase A1 phosphatidate n C160 periplasm, EC 3.1.1.32
   H2O + 1 2 dihexadecanoyl sn glycerol 3 phosphate -> 2 hexadecanoyl sn glycerol 3 phosphate + Hexadecanoate n C16 0  (periplasm)
   Genes: ECW_m4123

166. Phospholipase A2 phosphatidate n C160 periplasm, EC 3.1.1.4
   H2O + 1 2 dihexadecanoyl sn glycerol 3 phosphate -> H+ + Hexadecanoate n C16 0 + 1 hexadecanoyl sn glycerol 3 phosphate  (periplasm)
   Genes: ECW_m4123

167. Lysophospholipase L1 2 acylglycerophosphotidate n C160 periplasm, EC 3.1.1.5
   H2O + 1 hexadecanoyl sn glycerol 3 phosphate -> H+ + Glycerol 3 phosphate + Hexadecanoate n C16 0  (periplasm)
   Genes: ECW_m0567

168. Phospholipase A1 phosphatidylglycerol n C160 periplasm
   H2O + Phosphatidylglycerol dihexadecanoyl n C16 0 -> H+ + 2 Acyl sn glycero 3 phosphoglycerol n C16 0 + Hexadecanoate n C16 0  (periplasm)
   Genes: ECW_m4123

169. Phospholipase A2 phosphatidylglycerol n C160 periplasm
   H2O + Phosphatidylglycerol dihexadecanoyl n C16 0 -> H+ + 1 Acyl sn glycero 3 phosphoglycerol n C16 0 + Hexadecanoate n C16 0  (periplasm)
   Genes: ECW_m4123

170. Lysophospholipase L1 2 acylglycerophosphoglycerol n C160 periplasm
   H2O + 1 Acyl sn glycero 3 phosphoglycerol n C16 0 -> H+ + Glycerophosphoglycerol + Hexadecanoate n C16 0  (periplasm)
   Genes: ECW_m0567

171. cardiolipin synthase periplasmic n C161
   2 Phosphatidylglycerol dihexadec 9 enoyl n C16 1 <-> cardiolipin tetrahexadec 9 enoyl n C16 1 + Glycerol  (periplasm)
   Genes: ECW_m1341 or ECW_m0845

172. cardiolipin hydro+B2078lase periplasm n C161
   cardiolipin tetrahexadec 9 enoyl n C16 1 + H2O -> Phosphatidylglycerol dihexadec 9 enoyl n C16 1 + H+ + 1 2 dihexadec 9 enoyl sn glycerol 3 phosphate  (periplasm)

173. Phosphatidate phosphatase periplasmic n C161
   H2O + 1 2 dihexadec 9 enoyl sn glycerol 3 phosphate -> Phosphate + 1 2 Diacyl sn glycerol dihexadec 9 enoyl n C16 1  (periplasm)
   Genes: ECW_m1372

174. Phospholipase A1 phosphatidate n C161 periplasm
   H2O + 1 2 dihexadec 9 enoyl sn glycerol 3 phosphate -> 2 hexadec 9 enoyl sn glycerol 3 phosphate + Hexadecenoate n C16 1  (periplasm)
   Genes: ECW_m4123

175. Phospholipase A2 phosphatidate n C161 periplasm
   H2O + 1 2 dihexadec 9 enoyl sn glycerol 3 phosphate -> H+ + Hexadecenoate n C16 1 + 1 hexadec 9 enoyl sn glycerol 3 phosphate  (periplasm)
   Genes: ECW_m4123

176. Lysophospholipase L1 2 acylglycerophosphotidate n C161 periplasm
   H2O + 1 hexadec 9 enoyl sn glycerol 3 phosphate -> H+ + Glycerol 3 phosphate + Hexadecenoate n C16 1  (periplasm)
   Genes: ECW_m0567

177. Phospholipase A1 phosphatidylglycerol n C161 periplasm
   Phosphatidylglycerol dihexadec 9 enoyl n C16 1 + H2O -> H+ + Hexadecenoate n C16 1 + 2 Acyl sn glycero 3 phosphoglycerol n C16 1  (periplasm)
   Genes: ECW_m4123

178. Phospholipase A2 phosphatidylglycerol n C161 periplasm
   Phosphatidylglycerol dihexadec 9 enoyl n C16 1 + H2O -> H+ + Hexadecenoate n C16 1 + 1 Acyl sn glycero 3 phosphoglycerol n C16 1  (periplasm)
   Genes: ECW_m4123

179. Lysophospholipase L1 2 acylglycerophosphoglycerol n C161 periplasm
   H2O + 1 Acyl sn glycero 3 phosphoglycerol n C16 1 -> H+ + Glycerophosphoglycerol + Hexadecenoate n C16 1  (periplasm)
   Genes: ECW_m0567

180. cardiolipin synthase periplasmic n C180
   2 Phosphatidylglycerol dioctadecanoyl n C18 0 <-> Glycerol + cardiolipin tetraoctadecanoyl n C18 0  (periplasm)
   Genes: ECW_m1341 or ECW_m0845

181. cardiolipin hydrolase periplasm n C180
   H2O + cardiolipin tetraoctadecanoyl n C18 0 -> H+ + 1 2 dioctadecanoyl sn glycerol 3 phosphate + Phosphatidylglycerol dioctadecanoyl n C18 0  (periplasm)

182. Phosphatidate phosphatase periplasmic n C180
   H2O + 1 2 dioctadecanoyl sn glycerol 3 phosphate -> Phosphate + 1 2 Diacyl sn glycerol dioctadecanoyl n C18 0  (periplasm)
   Genes: ECW_m1372

183. Phospholipase A1 phosphatidate n C180 periplasm, EC 3.1.1.32
   H2O + 1 2 dioctadecanoyl sn glycerol 3 phosphate -> octadecanoate n C18 0 + 2 octadecanoyl sn glycerol 3 phosphate  (periplasm)
   Genes: ECW_m4123

184. Phospholipase A2 phosphatidate n C180 periplasm, EC 3.1.1.4
   H2O + 1 2 dioctadecanoyl sn glycerol 3 phosphate -> 1 octadecanoyl sn glycerol 3 phosphate + H+ + octadecanoate n C18 0  (periplasm)
   Genes: ECW_m4123

185. Lysophospholipase L1 2 acylglycerophosphotidate n C180 periplasm, EC 3.1.1.5
   1 octadecanoyl sn glycerol 3 phosphate + H2O -> H+ + octadecanoate n C18 0 + Glycerol 3 phosphate  (periplasm)
   Genes: ECW_m0567

186. Phospholipase A1 phosphatidylglycerol n C180 periplasm
   H2O + Phosphatidylglycerol dioctadecanoyl n C18 0 -> H+ + octadecanoate n C18 0 + 2 Acyl sn glycero 3 phosphoglycerol n C18 0  (periplasm)
   Genes: ECW_m4123

187. Phospholipase A2 phosphatidylglycerol n C180 periplasm
   H2O + Phosphatidylglycerol dioctadecanoyl n C18 0 -> 1 Acyl sn glycero 3 phosphoglycerol n C18 0 + H+ + octadecanoate n C18 0  (periplasm)
   Genes: ECW_m4123

188. Lysophospholipase L1 2 acylglycerophosphoglycerol n C180 periplasm
   1 Acyl sn glycero 3 phosphoglycerol n C18 0 + H2O -> H+ + octadecanoate n C18 0 + Glycerophosphoglycerol  (periplasm)
   Genes: ECW_m0567

189. cardiolipin synthase periplasmic n C181
   2 Phosphatidylglycerol dioctadec 11 enoyl n C18 1 <-> cardiolipin tetraoctadec 11 enoyl n C18 1 + Glycerol  (periplasm)
   Genes: ECW_m1341 or ECW_m0845

190. cardiolipin hydrolase periplasm n C181
   H2O + cardiolipin tetraoctadec 11 enoyl n C18 1 -> H+ + 1 2 dioctadec 11 enoyl sn glycerol 3 phosphate + Phosphatidylglycerol dioctadec 11 enoyl n C18 1  (periplasm)

191. Phosphatidate phosphatase periplasmic n C181
   H2O + 1 2 dioctadec 11 enoyl sn glycerol 3 phosphate -> 1 2 Diacyl sn glycerol dioctadec 11 enoyl n C18 1 + Phosphate  (periplasm)
   Genes: ECW_m1372

192. Phospholipase A1 phosphatidate n C181 periplasm
   H2O + 1 2 dioctadec 11 enoyl sn glycerol 3 phosphate -> 2 octadec 11 enoyl sn glycerol 3 phosphate + octadecenoate n C18 1  (periplasm)
   Genes: ECW_m4123

193. Phospholipase A2 phosphatidate n C181 periplasm
   H2O + 1 2 dioctadec 11 enoyl sn glycerol 3 phosphate -> H+ + octadecenoate n C18 1 + 1 octadec 11 enoyl sn glycerol 3 phosphate  (periplasm)
   Genes: ECW_m4123

194. Lysophospholipase L1 2 acylglycerophosphotidate n C181 periplasm
   H2O + 1 octadec 11 enoyl sn glycerol 3 phosphate -> H+ + octadecenoate n C18 1 + Glycerol 3 phosphate  (periplasm)
   Genes: ECW_m0567

195. Phospholipase A1 phosphatidylglycerol n C181 periplasm
   H2O + Phosphatidylglycerol dioctadec 11 enoyl n C18 1 -> H+ + octadecenoate n C18 1 + 2 Acyl sn glycero 3 phosphoglycerol n C18 1  (periplasm)
   Genes: ECW_m4123

196. Phospholipase A2 phosphatidylglycerol n C181 periplasm
   H2O + Phosphatidylglycerol dioctadec 11 enoyl n C18 1 -> H+ + octadecenoate n C18 1 + 1 Acyl sn glycero 3 phosphoglycerol n C18 1  (periplasm)
   Genes: ECW_m4123

197. Lysophospholipase L1 2 acylglycerophosphoglycerol n C181 periplasm
   H2O + 1 Acyl sn glycero 3 phosphoglycerol n C18 1 -> H+ + octadecenoate n C18 1 + Glycerophosphoglycerol  (periplasm)
   Genes: ECW_m0567

198. phosphatidylglycerol phosphate phosphatase periplasm n C140
   H2O + Phosphatidylglycerophosphate ditetradecanoyl n C14 0 -> Phosphate + Phosphatidylglycerol ditetradecanoyl n C14 0  (periplasm)
   Genes: ECW_m1372 or ECW_m0487

199. phosphatidylglycerol phosphate phosphatase periplasm n C141
   H2O + Phosphatidylglycerophosphate ditetradec 7 enoyl n C14 1 -> Phosphate + Phosphatidylglycerol ditetradec 7 enoyl n C14 1  (periplasm)
   Genes: ECW_m0487 or ECW_m1372

200. phosphatidylglycerol phosphate phosphatase periplasm n C160, EC 3.1.3.27
   H2O + Phosphatidylglycerophosphate dihexadecanoyl n C16 0 -> Phosphate + Phosphatidylglycerol dihexadecanoyl n C16 0  (periplasm)
   Genes: ECW_m0487 or ECW_m1372

201. phosphatidylglycerol phosphate phosphatase periplasm n C161, EC 3.1.3.27
   H2O + Phosphatidylglycerophosphate dihexadec 9 enoyl n C16 1 -> Phosphatidylglycerol dihexadec 9 enoyl n C16 1 + Phosphate  (periplasm)
   Genes: ECW_m1372 or ECW_m0487

202. phosphatidylglycerol phosphate phosphatase periplasm n C180, EC 3.1.3.27
   H2O + Phosphatidylglycerophosphate dioctadecanoyl n C18 0 -> Phosphate + Phosphatidylglycerol dioctadecanoyl n C18 0  (periplasm)
   Genes: ECW_m1372 or ECW_m0487

203. phosphatidylglycerol phosphate phosphatase periplasm n C181, EC 3.1.3.27
   H2O + Phosphatidylglycerophosphate dioctadec 11 enoyl n C18 1 -> Phosphate + Phosphatidylglycerol dioctadec 11 enoyl n C18 1  (periplasm)
   Genes: ECW_m0487 or ECW_m1372

204. Phospholipase A1 phosphatidylethanolamine n C120 periplasm
   H2O + phosphatidylethanolamine didodecanoyl n C12 0 -> H+ + 2 Acyl sn glycero 3 phosphoethanolamine n C12 0 + Dodecanoate n C12 0  (periplasm)
   Genes: ECW_m4123

205. Phospholipase A1 phosphatidylethanolamine n C140 periplasm
   H2O + phosphatidylethanolamine ditetradecanoyl n C14 0 -> H+ + tetradecanoate n C14 0 + 2 Acyl sn glycero 3 phosphoethanolamine n C14 0  (periplasm)
   Genes: ECW_m4123

206. Phospholipase A1 phosphatidylethanolamine n C141 periplasm
   H2O + phosphatidylethanolamine ditetradec 7 enoyl n C14 1 -> H+ + 2 Acyl sn glycero 3 phosphoethanolamine n C14 1 + tetradecenoate n C14 1  (periplasm)
   Genes: ECW_m4123

207. Phospholipase A1 phosphatidylethanolamine n C160 periplasm, EC 3.1.1.32
   phosphatidylethanolamine dihexadecanoyl n C16 0 + H2O -> H+ + 2 Acyl sn glycero 3 phosphoethanolamine n C16 0 + Hexadecanoate n C16 0  (periplasm)
   Genes: ECW_m4123

208. Phospholipase A1 phosphatidylethanolamine n C161 periplasm
   H2O + phosphatidylethanolamine dihexadec 9enoyl n C16 1 -> H+ + 2 Acyl sn glycero 3 phosphoethanolamine n C16 1 + Hexadecenoate n C16 1  (periplasm)
   Genes: ECW_m4123

209. Phospholipase A1 phosphatidylethanolamine n C180 periplasm, EC 3.1.1.32
   H2O + phosphatidylethanolamine dioctadecanoyl n C18 0 -> 2 Acyl sn glycero 3 phosphoethanolamine n C18 0 + H+ + octadecanoate n C18 0  (periplasm)
   Genes: ECW_m4123

210. Phospholipase A1 phosphatidylethanolamine n C181 periplasm
   H2O + phosphatidylethanolamine dioctadec 11 enoyl n C18 1 -> H+ + octadecenoate n C18 1 + 2 Acyl sn glycero 3 phosphoethanolamine n C18 1  (periplasm)
   Genes: ECW_m4123

211. Phospholipase A2 phosphatidylethanolamine n C120 periplasm
   H2O + phosphatidylethanolamine didodecanoyl n C12 0 -> H+ + 1 Acyl sn glycero 3 phosphoethanolamine n C12 0 + Dodecanoate n C12 0  (periplasm)
   Genes: ECW_m4123

212. Lysophospholipase L1 2 acylglycerophosphoethanolamine n C120 periplasm
   H2O + 1 Acyl sn glycero 3 phosphoethanolamine n C12 0 -> H+ + sn Glycero 3 phosphoethanolamine + Dodecanoate n C12 0  (periplasm)
   Genes: ECW_m0567

213. Glycerophosphodiester phosphodiesterase Glycerophosphoethanolamine, EC 3.1.4.2, 3.1.4.46
   H2O + sn Glycero 3 phosphoethanolamine -> H+ + Glycerol 3 phosphate + Ethanolamine  (periplasm)
   Genes: ECW_m2433

214. Phospholipase A2 phosphatidylethanolamine n C140 periplasm
   H2O + phosphatidylethanolamine ditetradecanoyl n C14 0 -> H+ + tetradecanoate n C14 0 + 1 Acyl sn glycero 3 phosphoethanolamine n C14 0  (periplasm)
   Genes: ECW_m4123

215. Lysophospholipase L1 2 acylglycerophosphoethanolamine n C140 periplasm
   H2O + 1 Acyl sn glycero 3 phosphoethanolamine n C14 0 -> H+ + sn Glycero 3 phosphoethanolamine + tetradecanoate n C14 0  (periplasm)
   Genes: ECW_m0567

216. Phospholipase A2 phosphatidylethanolamine n C141 periplasm
   H2O + phosphatidylethanolamine ditetradec 7 enoyl n C14 1 -> H+ + 1 Acyl sn glycero 3 phosphoethanolamine n C14 1 + tetradecenoate n C14 1  (periplasm)
   Genes: ECW_m4123

217. Lysophospholipase L1 2 acylglycerophosphoethanolamine n C141 periplasm
   H2O + 1 Acyl sn glycero 3 phosphoethanolamine n C14 1 -> H+ + sn Glycero 3 phosphoethanolamine + tetradecenoate n C14 1  (periplasm)
   Genes: ECW_m0567

218. Phospholipase A2 phosphatidylethanolamine n C160 periplasm
   phosphatidylethanolamine dihexadecanoyl n C16 0 + H2O -> H+ + Hexadecanoate n C16 0 + 1 Acyl sn glycero 3 phosphoethanolamine n C16 0  (periplasm)
   Genes: ECW_m4123

219. Lysophospholipase L1 2 acylglycerophosphoethanolamine n C160 periplasm
   H2O + 1 Acyl sn glycero 3 phosphoethanolamine n C16 0 -> H+ + sn Glycero 3 phosphoethanolamine + Hexadecanoate n C16 0  (periplasm)
   Genes: ECW_m0567

220. Phospholipase A2 phosphatidylethanolamine n C161 periplasm
   H2O + phosphatidylethanolamine dihexadec 9enoyl n C16 1 -> H+ + 1 Acyl sn glycero 3 phosphoethanolamine n C16 1 + Hexadecenoate n C16 1  (periplasm)
   Genes: ECW_m4123

221. Lysophospholipase L1 2 acylglycerophosphoethanolamine n C161 periplasm
   1 Acyl sn glycero 3 phosphoethanolamine n C16 1 + H2O -> H+ + sn Glycero 3 phosphoethanolamine + Hexadecenoate n C16 1  (periplasm)
   Genes: ECW_m0567

222. Phospholipase A2 phosphatidylethanolamine n C180 periplasm
   H2O + phosphatidylethanolamine dioctadecanoyl n C18 0 -> H+ + octadecanoate n C18 0 + 1 Acyl sn glycero 3 phosphoethanolamine n C18 0  (periplasm)
   Genes: ECW_m4123

223. Lysophospholipase L1 2 acylglycerophosphoethanolamine n C180 periplasm
   H2O + 1 Acyl sn glycero 3 phosphoethanolamine n C18 0 -> H+ + sn Glycero 3 phosphoethanolamine + octadecanoate n C18 0  (periplasm)
   Genes: ECW_m0567

224. Phospholipase A2 phosphatidylethanolamine n C181 periplasm
   H2O + phosphatidylethanolamine dioctadec 11 enoyl n C18 1 -> H+ + 1 Acyl sn glycero 3 phosphoethanolamine n C18 1 + octadecenoate n C18 1  (periplasm)
   Genes: ECW_m4123

225. Lysophospholipase L1 2 acylglycerophosphoethanolamine n C181 periplasm
   H2O + 1 Acyl sn glycero 3 phosphoethanolamine n C18 1 -> H+ + octadecenoate n C18 1 + sn Glycero 3 phosphoethanolamine  (periplasm)
   Genes: ECW_m0567